Propanoate metabolism in an organism or community that the file does not name
Subsystem of iMK_draft05 (jdtibochab/sensitivityAnalysis), a genome-scale metabolic model of an organism or community that the file does not name. It holds 7 reactions and 9 genes.
The model file names no subsystems; reactions are grouped by the subsystem or pathway that their identifiers have in BiGG, VMH, KEGG or MetaCyc, so a group may be only a fragment of its pathway.

reaction | equation | compartment | EC | gene rule | PMID
ACCAHh: 1-aminocyclopropane-1-carboxylate aminohydrolase (isomerizing), chloroplast | 1-Aminocyclopropane-1-carboxylate + H2O <-> 2-Oxobutanoate + Ammonium | chloroplast | 3.5.99.7 | CylT004254-RA | -
ACCAHm: 1-aminocyclopropane-1-carboxylate aminohydrolase (isomerizing), mitochondria | H2O + 1-Aminocyclopropane-1-carboxylate <-> 2-Oxobutanoate + Ammonium | mitochondria | 3.5.99.7 | CylT004254-RA | -
HPHL: 3-Hydroxypropionyl-CoA hydro-lyase | 3-Hydroxypropionyl-CoA <-> H2O + Propenoyl-CoA | cytosol | 4.2.1.116, 4.2.1.17 | CylT007175-RA or CylT010979-RA or CylT013616-RA or CylT013788-RA or CylT019833-RA or CylT030153-RA | -
MCDC: Malonyl-CoA decarboxylase | Malonyl CoA C24H33N7O19P3S -> Acetyl-CoA + CO2 | cytosol | 4.1.1.9 | CylT001382-RA | -
PCPPTh: Propanoyl-CoA:phosphate propanoyltransferase, chloroplast | CoA + Propanoyl phosphate -> Phosphate + Propanoyl-CoA | chloroplast | 2.3.1.222, 2.3.1.8 | CylT006016-RA | -
PCPPTm: Propanoyl-CoA:phosphate propanoyltransferase, mitochondria | CoA + Propanoyl phosphate -> Phosphate + Propanoyl-CoA | mitochondria | 2.3.1.222, 2.3.1.8 | CylT006016-RA | -
PRPNCOAHYDm: 3-Hydroxypropionyl-CoA hydro-lyase, mitochondria | H2O + Propenoyl-CoA <-> 3-Hydroxypropionyl-CoA | mitochondria | 4.2.1.116, 4.2.1.17 | CylT007175-RA or CylT010979-RA or CylT013616-RA or CylT013788-RA or CylT019833-RA or CylT030153-RA | -

Genes: CylT004254-RA, CylT007175-RA, CylT010979-RA, CylT013616-RA, CylT013788-RA, CylT019833-RA, CylT030153-RA, CylT001382-RA, CylT006016-RA